Lactobacillus plantarum strain PS128 (Tjmoutinho/Lactobacillus): Exchange and demand reactions
Organism: Lactiplantibacillus plantarum
102 reactions.

Boundary reactions, extracellular, both ways: H+; L-methionine R-oxide; Pb; Glycine; L-alanylglycine; ala-L-Thr-L; ala-L-glu-L; Salicin; Cd2+; GLUM; D-Fructose; Glycerol-3-phosphate; H2O; L-Glutamate; Na+; Cu2+; L-Arabinose; D-Mannitol; Cys-Gly; GLCN; NH3; Fe2+; Maltose; Glycerol; Gly-Met; Phosphate; L-Methionine; Choline sulfate; Zn2+; Choline; ala-L-asp-L; Sucrose; Dulcose; Gly-Phe; D-Serine; L-Serine; Xylose; Ferrichrome; D-Methionine; N-Acetyl-D-glucosamine; Butyro-betaine; Gly-Cys; Ursin; XAN; Gly-Gln; Allantoin; Riboflavin; Sorbitol; D-Alanine; Galactose; L-Malate; 2-Oxoglutarate; Cytosine; Mg; D-Mannose; Thiamin; L-Lactate; L-Lysine; BET; Gly-Tyr; fe3; Mn2+; Co2+; ARSENOBETAINE; L-Methionine S-oxide; Hg2+; Ala-Leu; gly-asp-L; D-Glucose; TRHL; D-Ribose; HYXN; crotonobetaine; gly-pro-L; Gly-Leu; BIOT; O2; gly-glu-L; Ala-Gln; Uracil; L-Glutamine; met-L-ala-L; gly-asn-L; K+; Ala-His; CELB; L-Inositol; CO2; Cl-; PAN; Folate; ocdca; Lanosterol; L-Valine; Sulfate; Spermidine; L-Isoleucine; Ca2+; Menaquinone 7; Heme; Nicotinamide ribonucleotide.
Boundary reactions, cytosol, both ways: Biomass.